GCA_036503815.1 (dienerlab/2026_strain_course): (R)-cysteate degradation
Organism: an organism or community that the file does not name
7 reactions and 3 genes.

- 2-Oxoglutarate + L-Aspartate ⇌ L-Glutamate + Oxaloacetate in the cytosol. L-Aspartate:2-oxoglutarate aminotransferase (EC 2.6.1.1, 2.6.1.57, 2.6.1.27), encoded by AP027764_1_2898 or AP027764_1_4208 or AP027764_1_4494.
- 2-Oxoglutarate + L-Phenylalanine ⇌ L-Glutamate + Phenylpyruvate in the cytosol. L-Phenylalanine:2-oxoglutarate aminotransferase (EC 2.6.1.1, 2.6.1.57, 2.6.1.27), encoded by AP027764_1_2898 or AP027764_1_4208 or AP027764_1_4494.
- 2-Oxoglutarate + L-Tyrosine ⇌ L-Glutamate + p-hydroxyphenylpyruvate in the cytosol. L-Tyrosine:2-oxoglutarate aminotransferase (EC 2.6.1.1, 2.6.1.57, 2.6.1.27), encoded by AP027764_1_2898 or AP027764_1_4208 or AP027764_1_4494.
- 2-Oxoglutarate + L-Cysteine ⇌ L-Glutamate + Mercaptopyruvate in the cytosol. L-Cysteine:2-oxoglutarate aminotransferase (EC 2.6.1.1, 2.6.1.57, 2.6.1.27), encoded by AP027764_1_2898 or AP027764_1_4208 or AP027764_1_4494.
- 2-Oxoglutarate + L-Cysteate ⇌ L-Glutamate + 3-Sulfopyruvate in the cytosol. L-Cysteate:2-oxoglutarate aminotransferase (EC 2.6.1.1, 2.6.1.57, 2.6.1.27), encoded by AP027764_1_2898 or AP027764_1_4208 or AP027764_1_4494.
- 2-Oxoglutarate + 3-Sulfinoalanine ⇌ L-Glutamate + 3-Sulfinopyruvate in the cytosol. 3-Sulfino-L-alanine:2-oxoglutarate aminotransferase (EC 2.6.1.1, 2.6.1.57, 2.6.1.27), encoded by AP027764_1_2898 or AP027764_1_4208 or AP027764_1_4494.
- 2-Oxoglutarate + (2S,4R)-2-amino-4-hydroxypentanedioate ⇌ L-Glutamate + (2R)-2-hydroxy-4-oxopentanedioate in the cytosol. L-erythro-4-Hydroxyglutamate:2-oxoglutarate aminotransferase (EC 2.6.1.1, 2.6.1.57, 2.6.1.27), encoded by AP027764_1_2898 or AP027764_1_4208 or AP027764_1_4494.